One subsystem of Recon2.v04 (opencobra/cobratoolbox), a genome-scale metabolic model of Homo sapiens: 126 reactions and 10 genes.

- acetoacetate [cytosol] <=> acetoacetate [peroxisome]. acetoacetate intracellular transport unknown mechanism, no gene assigned. unknown mechanism NJ
- acetaldehyde [peroxisome] <=> acetaldehyde [cytosol]. acetaldehyde peroxisomal diffusion, no gene assigned.
- acyl-dihydroxyacetone phosphate [cytosol] <=> acyl-dihydroxyacetone phosphate [peroxisome]. intracellular transport (peroxisome), no gene assigned. unknown mechanism, presumptive "diffusion" - based on simulation/gap filling NJ
- ADP [cytosol] <=> ADP [peroxisome]. ADP transporter, peroxisomal, no gene assigned. most likely NOT physiological - detailed information about the peroxisomal transporters has not yet been achieved - this transport is most likely dependent on a concomitant energy consuming reaction (human ABC peroxisomal transporters: PEX family - check in future for new research articles describing biochemistry and stoichiometry) NJ
- adrenyl coenzyme A [cytosol] <=> adrenyl coenzyme A [peroxisome]. fatty acid intracellular transport, no gene assigned. interaction between peroxisomes and ER (some enzymes on the outer membrane) NJ
- 1-alkyldihydroxyacetone phosphate [cytosol] <=> 1-alkyldihydroxyacetone phosphate [peroxisome]. alkyl glycerol phosphate transport, no gene assigned. for alkly glycerol phosphate reductase (transmembrane rxn) - in homo sapiens glycerolipid metabolism NJ
- 2-Oxoglutarate [cytosol] <=> 2-Oxoglutarate [peroxisome]. AKG transporter, peroxisome, no gene assigned. unknown mechanism NJ
- 2-Oxoglutarate [cytosol] + Isocitrate [peroxisome] <=> Isocitrate [cytosol] + 2-Oxoglutarate [peroxisome]. Active transport, no gene assigned. PMID 14598172, 16919238, 17173541, 18406340, 8132483.
- 2-Oxoglutarate [cytosol] + Isocitrate [mitochondrion] <=> 2-Oxoglutarate [mitochondrion] + Isocitrate [cytosol]. Mitochondrial Carrier (MC) TCDB:2.A.29.7.2, encoded by SLC25A1. PMID 14598172, 16919238, 17173541, 18406340, 8132483.
- AMP [cytosol] <=> AMP [peroxisome]. AMP transporter, peroxisome, no gene assigned. "diffusion" NJ
- arachidyl coenzyme A [cytosol] <=> arachidyl coenzyme A [peroxisome]. fatty acid intracellular transport, no gene assigned. interaction between peroxisomes and ER (some enzymes on the outer membrane) NJ
- arachidonoyl-CoA(4-) [cytosol] <=> arachidonoyl-CoA(4-) [peroxisome]. fatty acid intracellular transport, no gene assigned. interaction between peroxisomes and ER (some enzymes on the outer membrane) NJ
- D-aspartate(1-) [peroxisome] <=> D-aspartate(1-) [cytosol]. D-aspartate transport, peroxisomal, no gene assigned.
- ATP [cytosol] <=> ATP [peroxisome]. ATP transporter, peroxisomal, no gene assigned. most likely NOT physiological - detailed information about the peroxisomal transporters has not yet been achieved - this transport is most likely dependent on a concomitant energy consuming reaction (human ABC peroxisomal transporters: PEX family - check in future for new research articles describing biochemistry and stoichiometry) NJ
- cervonyl coenzyme A [cytosol] <=> cervonyl coenzyme A [peroxisome]. fatty acid intracellular transport, no gene assigned. interaction between peroxisomes and ER (some enzymes on the outer membrane) NJ
- clupanodonyl CoA [cytosol] <=> clupanodonyl CoA [peroxisome]. fatty acid intracellular transport, no gene assigned. interaction between peroxisomes and ER (some enzymes on the outer membrane) NJ
- carbon dioxide [cytosol] <=> carbon dioxide [peroxisome]. CO2 peroxisomal transport, no gene assigned.
- Coenzyme A [cytosol] <=> Coenzyme A [peroxisome]. coenzyme A transport, peroxisomal, no gene assigned.
- 4,8-dimethylnonanoyl carnitine [peroxisome] <=> 4,8-dimethylnonanoyl carnitine [mitochondrion]. carnitine transport peroxisome to mitochondria, no gene assigned. PMID 12814641, 15464416. mechanism not currently elucidated NJ
- docosa-4,7,10,13,16-pentaenoyl coenzyme A [cytosol] <=> docosa-4,7,10,13,16-pentaenoyl coenzyme A [peroxisome]. fatty acid intracellular transport, no gene assigned. interaction between peroxisomes and ER (some enzymes on the outer membrane) NJ
- glycochenodeoxycholate [peroxisome] <=> glycochenodeoxycholate [cytosol]. bile acid intracellular transport, no gene assigned. unknown mechanism, however bile acids need to be secreted out of the cell NJ
- 3alpha,7alpha-Dihydroxy-5beta-cholestanate [mitochondrion] <=> 3alpha,7alpha-Dihydroxy-5beta-cholestanate [peroxisome]. lipid, flip-flop intracellular transport, no gene assigned. PMID 12840657. cholesterol precursor, transport by "diffusion" -> actually beleived to be flip-flop mechanism (PMID: 12840657). NJ
- ethanol [cytosol] <=> ethanol [peroxisome]. ethanol reversible peroxisomal transport, no gene assigned.
- Flavin adenine dinucleotide reduced [cytosol] <=> Flavin adenine dinucleotide reduced [peroxisome]. FADH2 transporter, peroxisomal, no gene assigned. most likely NOT physiological - detailed information about the peroxisomal transporters has not yet been achieved - this transport is most likely dependent on a concomitant energy consuming reaction (human ABC peroxisomal transporters: PEX family - check in future for new research articles describing biochemistry and stoichiometry) NJ
- Flavin adenine dinucleotide oxidized [cytosol] <=> Flavin adenine dinucleotide oxidized [peroxisome]. FAD transporter, peroxisomal, no gene assigned. most likely NOT physiological - detailed information about the peroxisomal transporters has not yet been achieved - this transport is most likely dependent on a concomitant energy consuming reaction (human ABC peroxisomal transporters: PEX family - check in future for new research articles describing biochemistry and stoichiometry) NJ
- formyl-CoA(4-) [peroxisome] <=> formyl-CoA(4-) [cytosol]. formyl coa transport, no gene assigned. unknown mechanism see Verhoeven 11591435 and clayton 11356171 - added for peroxisomal oxidation of fatty acids NJ
- Farnesyl diphosphate [peroxisome] <=> Farnesyl diphosphate [cytosol]. lipid, flip-flop intracellular transport, no gene assigned. PMID 12840657, 14713247, 12121718. cholesterol precursor, transport by "diffusion" -> actually beleived to be flip-flop mechanism (PMID: 12840657). See also Krisans (PMID: 14713247, PMID: 12121718) for synthesis of cholesterol pathway (why FRDP needs to be transported between ER and peroxisome) NJ
- Farnesyl diphosphate [peroxisome] <=> Farnesyl diphosphate [endoplasmic reticulum]. lipid, flip-flop intracellular transport, no gene assigned. PMID 12121718, 12840657, 14713247. cholesterol precursor, transport by "diffusion" -> actually beleived to be flip-flop mechanism (PMID: 12840657). See also Krisans (PMID: 14713247, PMID: 12121718) for synthesis of cholesterol pathway (why FRDP needs to be transported between ER and peroxisome) NJ
- glycocholate [peroxisome] <=> glycocholate [cytosol]. bile acid intracellular transport, no gene assigned. unknown mechanism, however bile acids need to be secreted out of the cell NJ
- glyoxylate [cytosol] <=> glyoxylate [peroxisome]. glyoxylate transport, peroxisomal, no gene assigned. PMID 15240345.
- glycolate [cytosol] => glycolate [peroxisome]. glycolate transport into peroxisome, no gene assigned. PMID 15240345.
- Glycine [cytosol] <=> Glycine [peroxisome]. glycine passive transport to peroxisome, no gene assigned. PMID 15240345.
- Hydrogen peroxide [cytosol] <=> Hydrogen peroxide [peroxisome]. hydrogen peroxide peroxisomal transport via diffusion, no gene assigned. PMID 2989289.
- Water [cytosol] <=> Water [peroxisome]. H2O transport, peroxisomal, no gene assigned.
- trans-Hexadec-2-enoyl-CoA [cytosol] <=> trans-Hexadec-2-enoyl-CoA [peroxisome]. hdd2coa intracellular transport, no gene assigned. unknown mechanism NJ
- Hexacosanoyl-CoA (n-C26:0CoA) [cytosol] <=> Hexacosanoyl-CoA (n-C26:0CoA) [peroxisome]. fatty acid intracellular transport, no gene assigned. interaction between peroxisomes and ER (some enzymes on the outer membrane) NJ
- Hydroxymethylglutaryl-CoA [cytosol] <=> Hydroxymethylglutaryl-CoA [peroxisome]. Hydroxymethylglutaryl-CoA reversible peroxisomal transport, no gene assigned. PMID 14713247.
- 3-hydroxypyruvate [cytosol] <=> 3-hydroxypyruvate [peroxisome]. hydroxypyruate transport, peroxisomal, no gene assigned. PMID 12185464.
- proton [cytosol] <=> proton [peroxisome]. H transporter, peroxisome, no gene assigned.
- Hypoxanthine [cytosol] => Hypoxanthine [peroxisome]. hypoxanthine diffusion in peroxisome, no gene assigned.
- Isopentenyl diphosphate [peroxisome] <=> Isopentenyl diphosphate [cytosol]. Isopentenyl diphosphate transport (peroxisome) (EC 5.3.3.2), no gene assigned. PMID 11111079.
- lignocericyl coenzyme A [cytosol] <=> lignocericyl coenzyme A [peroxisome]. fatty acid intracellular transport, no gene assigned. interaction between peroxisomes and ER (some enzymes on the outer membrane) NJ
- L-lysinium(1+) [cytosol] => L-lysinium(1+) [peroxisome]. L-lysine transport, peroxisomal (irreversible), no gene assigned. PMID 6811962.
- Nicotinamide adenine dinucleotide - reduced [cytosol] => Nicotinamide adenine dinucleotide - reduced [peroxisome]. NADH transporter, peroxisome, no gene assigned. diffusion - but unidirectional uptake into ER (to avoid loops w/ NAD/NADP) NJ
- Nicotinamide adenine dinucleotide phosphate - reduced [cytosol] => Nicotinamide adenine dinucleotide phosphate - reduced [peroxisome]. NADPH transporter, peroxisome, no gene assigned. PMID 10521434. diffusion - unidirectional to avoid NADP/NAD loops w/ free hydrogens NJ
- Nicotinamide adenine dinucleotide phosphate [peroxisome] => Nicotinamide adenine dinucleotide phosphate [cytosol]. NADP transporter, peroxisome, no gene assigned. PMID 10521434. diffusion - unidirectional to avoid NADP/NAD loops w/ potential for free H NJ
- Nicotinamide adenine dinucleotide - reduced [peroxisome] => Nicotinamide adenine dinucleotide - reduced [cytosol]. NAD transporter, peroxisome, no gene assigned. diffusion - but unidirectional uptake into peroxisome (to avoid loops w/ NAD/NADP) NJ
- Sodium [cytosol] <=> Sodium [peroxisome]. sodium transport via diffusion (perioxisome), no gene assigned.
- Ammonium [cytosol] <=> Ammonium [peroxisome]. ammonia peroxisomal transport, no gene assigned.
- nervonyl coenzyme A [cytosol] <=> nervonyl coenzyme A [peroxisome]. fatty acid intracellular transport, no gene assigned. interaction between peroxisomes and ER (some enzymes on the outer membrane) NJ
- superoxide [cytosol] <=> superoxide [peroxisome]. superoxide anion transport via diffusion (peroxisome), no gene assigned. PMID 12939409.
- O2 [cytosol] <=> O2 [peroxisome]. O2  transport, peroxisomal, no gene assigned.
- Octanoyl-CoA (n-C8:0CoA) [cytosol] <=> Octanoyl-CoA (n-C8:0CoA) [peroxisome]. fatty acid intracellular transport, no gene assigned. interaction between peroxisomes and ER (some enzymes on the outer membrane) NJ
- Octadecenoyl-CoA (n-C18:1CoA) [cytosol] <=> Octadecenoyl-CoA (n-C18:1CoA) [peroxisome]. fatty acid intracellular transport, no gene assigned. interaction between peroxisomes and ER (some enzymes on the outer membrane) NJ
- oxalate(2-) [peroxisome] => oxalate(2-) [cytosol]. oxalate transport out of peroxisome, no gene assigned. PMID 15240345.
- hydrogenphosphate [cytosol] <=> hydrogenphosphate [peroxisome]. Phosphate transporter, peroxisome, no gene assigned.
- Palmitoyl-CoA (n-C16:0CoA) [cytosol] <=> Palmitoyl-CoA (n-C16:0CoA) [peroxisome]. fatty acid intracellular transport, no gene assigned. interaction between peroxisomes and ER (some enzymes on the outer membrane) NJ
- Diphosphate [cytosol] <=> Diphosphate [peroxisome]. Diphosphate transporter, peroxisome, no gene assigned.
- Pristanal c [peroxisome] <=> Pristanal c [cytosol]. pristanal peroxisomal transport, no gene assigned. PMID 11591435. Mechanism not known, see PMID 11591435 for justification. NJ
- pristanic acid [peroxisome] <=> pristanic acid [cytosol]. prist peroxisomal transport, no gene assigned. PMID 11591435. Mechanism not known, see PMID 11591435 for justification. NJ
- R total [cytosol] <=> R total [peroxisome]. fatty acid intracellular transport, no gene assigned. PMID 15590999. unknown mechanism for transport - carnitine transporter for malonyl CoA found in peroxisome, however transport of other, longer chain FA not yet discovered (PMID: 15590999)
- Sarcosine [cytosol] => Sarcosine [peroxisome]. Sarcosine transport (peroxisomal), no gene assigned.
- phytanoyl-CoA(4-) [cytosol] <=> phytanoyl-CoA(4-) [peroxisome]. Sterol carrier protein 2, encoded by SCP2. PMID 1703300. intracellular transport, mechanism details not presently known NJ
- 4,8 dimethylnonanoyl-CoA [cytosol] <=> 4,8 dimethylnonanoyl-CoA [peroxisome]. Sterol carrier protein 2, encoded by SCP2. PMID 1703300. intracellular transport, mechanism details not presently known NJ
- L-serine [cytosol] <=> L-serine [peroxisome]. L-serine transport, peroxisomal, no gene assigned. PMID 10347152.
- Stearoyl-CoA (n-C18:0CoA) [cytosol] <=> Stearoyl-CoA (n-C18:0CoA) [peroxisome]. fatty acid intracellular transport, no gene assigned. interaction between peroxisomes and ER (some enzymes on the outer membrane) NJ
- Succinate [cytosol] <=> Succinate [peroxisome]. succinate transporter, peroxisome, no gene assigned. unknown mechanism NJ
- taurocholate [peroxisome] <=> taurocholate [cytosol]. bile acid intracellular transport, no gene assigned. unknown mechanism, however bile acids need to be secreted out of the cell NJ
- taurochenodeoxycholate [peroxisome] <=> taurochenodeoxycholate [cytosol]. bile acid intracellular transport, no gene assigned. unknown mechanism, however bile acids need to be secreted out of the cell NJ
- tetracosahexaenoyl coenzyme A [cytosol] <=> tetracosahexaenoyl coenzyme A [peroxisome]. fatty acid intracellular transport, no gene assigned. interaction between peroxisomes and ER (some enzymes on the outer membrane) NJ
- tetracosapentaenoyl coenzyme A, n-3 [cytosol] <=> tetracosapentaenoyl coenzyme A, n-3 [peroxisome]. fatty acid intracellular transport, no gene assigned. interaction between peroxisomes and ER (some enzymes on the outer membrane) NJ
- tetracosapentaenoyl coenzyme A, n-6 [cytosol] <=> tetracosapentaenoyl coenzyme A, n-6 [peroxisome]. fatty acid intracellular transport, no gene assigned. interaction between peroxisomes and ER (some enzymes on the outer membrane) NJ
- tetracosatetraenoyl coenzyme A [cytosol] <=> tetracosatetraenoyl coenzyme A [peroxisome]. fatty acid intracellular transport, no gene assigned. interaction between peroxisomes and ER (some enzymes on the outer membrane) NJ
- 3alpha,7alpha,12alpha-Trihydroxy-5beta-cholestanoate [mitochondrion] <=> 3alpha,7alpha,12alpha-Trihydroxy-5beta-cholestanoate [peroxisome]. lipid, flip-flop intracellular transport, no gene assigned. PMID 12840657. cholesterol precursor, transport by "diffusion" -> actually beleived to be flip-flop mechanism (PMID: 12840657). NJ
- 1-piperideine-6-carboxylate [cytosol] <=> 1-piperideine-6-carboxylate [peroxisome]. 2,3,4,5-Tetrahydropyridine-2-carboxylate transport, peroxisomal, no gene assigned.
- timnodonyl coenzyme A [cytosol] <=> timnodonyl coenzyme A [peroxisome]. fatty acid intracellular transport, no gene assigned. interaction between peroxisomes and ER (some enzymes on the outer membrane) NJ
- Urate [peroxisome] => Urate [cytosol]. urate export from peroxisome, no gene assigned.
- Xanthine [cytosol] => Xanthine [peroxisome]. xanthine diffusion in peroxisome, no gene assigned.
- Taurine [cytosol] => Taurine [peroxisome]. Neurotransmitter:Sodium Symporter (NSS) TCDB:2.A.22.3.3, encoded by SLC6A6. PMID 11023036, 12739169, 12856180, 12883891, 1554704, 18021224, 4553030, 793184, 8725559, 8781017.
- (R)-mevalonate [cytosol] <=> (R)-mevalonate [peroxisome]. MCT 1 Transport reaction, encoded by SLC16A1. PMID 17180682.
- lanosterol [endoplasmic reticulum] => lanosterol [peroxisome]. Postulated transport reaction, no gene assigned. PMID 11023036, 12739169, 12856180, 12883891, 1554704, 18021224, 4553030, 793184, 8725559, 8781017.
- 3alpha,7alpha-Dihydroxy-5beta-cholestanoyl-CoA [endoplasmic reticulum] + Water [endoplasmic reticulum] + ATP [endoplasmic reticulum] => 3alpha,7alpha-Dihydroxy-5beta-cholestanoyl-CoA [peroxisome] + ADP [endoplasmic reticulum] + proton [endoplasmic reticulum] + hydrogenphosphate [endoplasmic reticulum]. Postulated transport reaction, no gene assigned. PMID 12543708, 17034878.
- Water [endoplasmic reticulum] + (25R)-3alpha,7alpha,12alpha-trihydroxy-5beta-cholestan-26-oyl-CoA(4-) [endoplasmic reticulum] + ATP [endoplasmic reticulum] => (25R)-3alpha,7alpha,12alpha-trihydroxy-5beta-cholestan-26-oyl-CoA(4-) [peroxisome] + ADP [endoplasmic reticulum] + proton [endoplasmic reticulum] + hydrogenphosphate [endoplasmic reticulum]. Postulated transport reaction, no gene assigned. PMID 12543708, 17034878.
- chenodeoxycholoyl coenzyme a [peroxisome] <=> chenodeoxycholoyl coenzyme a [cytosol]. Postulated transport reaction, no gene assigned. PMID 10884298, 6469982.
- Propanoyl-CoA [cytosol] <=> Propanoyl-CoA [peroxisome]. Postulated transport reaction (EC 6.2.1.3), no gene assigned. PMID 8584017.
- Dihydroxyacetone phosphate [cytosol] <=> Dihydroxyacetone phosphate [peroxisome]. Free diffusion, no gene assigned. PMID 17045662.
- Water [cytosol] + ATP [cytosol] + arachidonate [cytosol] => ADP [cytosol] + proton [cytosol] + hydrogenphosphate [cytosol] + arachidonate [peroxisome]. ATP-binding Cassette (ABC) TCDB:3.A.1.203.3, encoded by ABCD1. PMID 18619829.
- Water [cytosol] + ATP [cytosol] + Hexadecanoate (n-C16:0) [cytosol] => ADP [cytosol] + proton [cytosol] + hydrogenphosphate [cytosol] + Hexadecanoate (n-C16:0) [peroxisome]. ATP-binding Cassette (ABC) TCDB:3.A.1.203.3, encoded by ABCD1. PMID 18619829.
- Water [cytosol] + ATP [cytosol] + Propanoyl-CoA [cytosol] => ADP [cytosol] + proton [cytosol] + hydrogenphosphate [cytosol] + Propanoyl-CoA [peroxisome]. ATP-binding Cassette (ABC) TCDB:3.A.1.203.3, encoded by ABCD1. PMID 18619829.
- Water [cytosol] + ATP [cytosol] + linoleic coenzyme A [cytosol] => ADP [cytosol] + proton [cytosol] + hydrogenphosphate [cytosol] + linoleic coenzyme A [peroxisome]. ATP-binding Cassette (ABC) TCDB:3.A.1.203.3, encoded by ABCD1. PMID 18619829.
- Water [cytosol] + ATP [cytosol] + arachidonoyl-CoA(4-) [cytosol] => ADP [cytosol] + proton [cytosol] + hydrogenphosphate [cytosol] + arachidonoyl-CoA(4-) [peroxisome]. ATP-binding Cassette (ABC) TCDB:3.A.1.203.3, encoded by ABCD1. PMID 18619829.
- proton [peroxisome] + (S)-lactate [peroxisome] <=> proton [cytosol] + (S)-lactate [cytosol]. Major Facilitator(MFS) TCDB:2.A.1.13.1, encoded by SLC16A1. PMID 12739169, 18305372.
- Water [cytosol] + ATP [cytosol] + 3alpha,7alpha,12alpha-Trihydroxy-5beta-cholestanoate [cytosol] => ADP [cytosol] + proton [cytosol] + hydrogenphosphate [cytosol] + 3alpha,7alpha,12alpha-Trihydroxy-5beta-cholestanoate [peroxisome]. ATP-binding Cassette (ABC) TCDB:3.A.1.203.1, encoded by ABCD3. PMID 17173541.
- Water [cytosol] + ATP [cytosol] + 3alpha,7alpha-Dihydroxy-5beta-cholestanate [cytosol] => ADP [cytosol] + proton [cytosol] + hydrogenphosphate [cytosol] + 3alpha,7alpha-Dihydroxy-5beta-cholestanate [peroxisome]. ATP-binding Cassette (ABC) TCDB:3.A.1.203.1, encoded by ABCD3. PMID 17173541.
- Water [cytosol] + ATP [cytosol] + Palmitoyl-CoA (n-C16:0CoA) [cytosol] => ADP [cytosol] + proton [cytosol] + hydrogenphosphate [cytosol] + Palmitoyl-CoA (n-C16:0CoA) [peroxisome]. transport of palmitoylcoa into peroxisomes, encoded by ABCD1. PMID 18854420, 17039367. however palmitic acid is more favourable for mitochondrial beta oxidation
- O-acetylcarnitine [peroxisome] <=> O-acetylcarnitine [cytosol]. transport of acetylcarnitine from peroxisomes to cytosol, encoded by SLC25A20.
- 4,8-dimethylnonanoyl carnitine [peroxisome] <=> 4,8-dimethylnonanoyl carnitine [cytosol]. transport of dimethylnonanoylcarnitine from peroxisomes to cytosol, encoded by SLC25A20. mentioned in recon1 as SCP22x.  CACT activity has been reported in peroxisomes and they mediate transfer of acylcarnitine from peroxisomes to cytosol and then furher uptake into mitochondria.CACT are concentration dependant,uniport transporters acting in ping-pong mechanism. Synonym is CACT
- Water [cytosol] + ATP [cytosol] + docosa-4,7,10,13,16-pentaenoyl coenzyme A [cytosol] => ADP [cytosol] + proton [cytosol] + hydrogenphosphate [cytosol] + docosa-4,7,10,13,16-pentaenoyl coenzyme A [peroxisome]. transport of docosapentenoylcoa into peroxisomes., encoded by ABCD1 and ABCD2. PMID 18854420. mentioned in recon1 as   DCSPTN1COAtx
- Water [cytosol] + ATP [cytosol] + 13-docosenoylcoa [cytosol] => ADP [cytosol] + proton [cytosol] + hydrogenphosphate [cytosol] + 13-docosenoylcoa [peroxisome]. transport of 13-docosenoylcoa into peroxisomes, encoded by ABCD1 and ABCD2. PMID 18854420.
- Water [cytosol] + ATP [cytosol] + docosanoylcoa [cytosol] => ADP [cytosol] + proton [cytosol] + hydrogenphosphate [cytosol] + docosanoylcoa [peroxisome]. transport of behenoylcoa into peroxisomes, encoded by ABCD1 and ABCD2. PMID 18854420.
- Water [cytosol] + ATP [cytosol] + lignocericyl coenzyme A [cytosol] => ADP [cytosol] + proton [cytosol] + hydrogenphosphate [cytosol] + lignocericyl coenzyme A [peroxisome]. transport of lignocericyl coenzyme A from cytosol to peroxisome., encoded by ABCD1 and ABCD2. PMID 17039367, 11248239, 18854420. 4 peroxisomal transporters have been identified. ABCD1,ABCD2,PMP69 and PMP70.all are ABC half transporters, role of only ABCD1 has been characterized in details.role of ABCD2 identified recently in PMID: 18854420
- Water [cytosol] + ATP [cytosol] + nervonyl coenzyme A [cytosol] => ADP [cytosol] + proton [cytosol] + hydrogenphosphate [cytosol] + nervonyl coenzyme A [peroxisome]. transport of nervonylcoa into peroxisomes, encoded by ABCD1 and ABCD2. PMID 18854420.
- Water [cytosol] + ATP [cytosol] + phytanoyl-CoA(4-) [cytosol] => ADP [cytosol] + proton [cytosol] + hydrogenphosphate [cytosol] + phytanoyl-CoA(4-) [peroxisome]. transport of phytanoylcoa from cytosol to peroxisomes., encoded by ABCD3. PMID 11356164. already present in recon 1 but without coupled atp hydrolysis
- Water [cytosol] + ATP [cytosol] + Stearoyl-CoA (n-C18:0CoA) [cytosol] => ADP [cytosol] + proton [cytosol] + hydrogenphosphate [cytosol] + Stearoyl-CoA (n-C18:0CoA) [peroxisome]. transport of Stearoyl-CoA from cytosol to peroxisomes, encoded by ABCD1. mentioned in recon1 as  STCOAtx
- Water [cytosol] + ATP [cytosol] + stearidonyl coenzyme A [cytosol] => ADP [cytosol] + proton [cytosol] + hydrogenphosphate [cytosol] + stearidonyl coenzyme A [peroxisome]. transport of stearidonylcoa into peroxisomes., encoded by ABCD1.
- (S)-lactate [peroxisome] => (S)-lactate [cytosol]. Lactate transport, no gene assigned. for regeneration of nad in peroxisomes, for providing nad to the beta oxidation
- (S)-malate(2-) [peroxisome] <=> (S)-malate(2-) [cytosol]. Transport reaction for malate, no gene assigned. PMID 17173541. added during gap-filling, no evidence for such a reaction. only assumed.
- Nicotinamide adenine dinucleotide [cytosol] <=> Nicotinamide adenine dinucleotide [peroxisome]. transport of NAD into peroxisome, no gene assigned.
- L-Carnitine [cytosol] + propionyl-carnitine [peroxisome] => L-Carnitine [peroxisome] + propionyl-carnitine [cytosol]. carnitine-propcarnitine carrier, peroxisomal, no gene assigned. copied from NCD's CRNCARtp NJ
- L-Carnitine [cytosol] + L-palmitoylcarnitine [peroxisome] <=> L-palmitoylcarnitine [cytosol] + L-Carnitine [peroxisome]. Facilitated diffusion, no gene assigned. PMID 14598172, 1735445, 18406340, 1988962, 2351134, 2355017, 6361812, 7892212, 8132483.
- L-Carnitine [peroxisome] + Malonyl-Carnitin [cytosol] => L-Carnitine [cytosol] + Malonyl-Carnitin [peroxisome]. Facilitated diffusion, no gene assigned. PMID 14598172, 1735445, 18406340, 1988962, 2351134, 2355017, 6361812, 7892212, 8132483. Closed in the default model.
- L-Carnitine [cytosol] + O-acetylcarnitine [peroxisome] => O-acetylcarnitine [cytosol] + L-Carnitine [peroxisome]. carnitine-acetylcarnitine carrier, peroxisomal, encoded by CRAT.
- L-Carnitine + Butanoyl-CoA <=> Coenzyme A + butyryl carnitine in the peroxisome. esterification of butyrylcoa to butyrylcarnitine for transport, encoded by CROT. PMID 11356164. crot shows activity for C6 to C10 fatty acylcoa, however some amont of activity for short chain fattyacylcoa also. The exit from peroxisomes can also be at the hexanoylcoa stage which is more frequently observed.however some levels of activity is also seen at the bytyrylcoa stage.
- butyryl carnitine [peroxisome] <=> butyryl carnitine [cytosol]. transport of bytyrylcarnitine from peroxisomes, encoded by SLC25A20. should be noted that shortchain acylcarnitines are freely permeable accross membrane
- L-Carnitine + Hexanoyl-CoA (n-C6:0CoA) <=> Coenzyme A + hexanoyl carnitine in the peroxisome. esterification of of hexanoylcoa for transport  into cytosol, encoded by CROT.
- hexanoyl carnitine [peroxisome] <=> hexanoyl carnitine [cytosol]. transport of hexanoylcarnitine into cytosol, encoded by SLC25A20. short and medium chain acylcarnitines are also freely permeable accros the membrane.
- L-Carnitine [cytosol] <=> L-Carnitine [peroxisome]. reversible transport of  L-Carnitine in peroxisome, no gene assigned. added during gap filling.
- L-Carnitine [cytosol] + L-Octanoylcarnitine [peroxisome] => L-Carnitine [peroxisome] + L-Octanoylcarnitine [cytosol]. COT Facilitated diffusion, encoded by CROT. PMID 14598172, 1735445, 18406340, 1988962, 2351134, 2355017, 6361812, 7892212, 8132483.
- L-Carnitine [cytosol] + linoleic-Carnitine [peroxisome] => L-Carnitine [peroxisome] + linoleic-Carnitine [cytosol]. Facilitated diffusion, no gene assigned. PMID 14598172, 1735445, 18406340, 1988962, 2351134, 2355017, 6361812, 7892212, 8132483. Closed in the default model.
- L-Carnitine [cytosol] + C20:4 carnitine [endoplasmic reticulum] <=> C20:4 carnitine [cytosol] + L-Carnitine [endoplasmic reticulum]. Facilitated diffusion, no gene assigned. PMID 14598172, 1735445, 18406340, 1988962, 2351134, 2355017, 6361812, 7892212, 8132483.
- pristanoyl coa [peroxisome] <=> pristanoyl coa [cytosol]. pristcoa peroxisomal transport, no gene assigned. PMID 11591435. Mechanism not known, see PMID 11591435 for justification. NJ
- Water [cytosol] + ATP [cytosol] + pristanoyl coa [cytosol] => ADP [cytosol] + proton [cytosol] + hydrogenphosphate [cytosol] + pristanoyl coa [peroxisome]. transport of pristanoylcoa from cytosol to peroxisomes., encoded by ABCD3. PMID 11356164.
- choloyl-CoA(4-) [peroxisome] <=> choloyl-CoA(4-) [cytosol]. Postulated transport reaction, no gene assigned. PMID 10884298, 6469982.
- Water [cytosol] + ATP [cytosol] + choloyl-CoA(4-) [cytosol] => ADP [cytosol] + proton [cytosol] + hydrogenphosphate [cytosol] + choloyl-CoA(4-) [peroxisome]. ATP-binding Cassette (ABC) TCDB:3.A.1.203.3, encoded by ABCD1. PMID 18619829.
- Glycerol 3-phosphate [cytosol] <=> Glycerol 3-phosphate [peroxisome]. Free diffusion, no gene assigned. PMID 17045662.
- Glycerol 3-phosphate [peroxisome] => Glycerol 3-phosphate [cytosol]. Glycerol phopshate exit into cytosol, no gene assigned. for regeneration of nad in peroxisomes, for providing nad to the beta oxidation

Subsystem: Transport, peroxisomal